One subsystem of 862517.3 (emmamglass/ProbioticsAndWomensHealth), a genome-scale metabolic model of Peptoniphilus duerdenii ATCC BAA-1640: 9 reactions and 7 genes.
The model file names no subsystems; reactions are grouped by the subsystem or pathway that their identifiers have in BiGG, VMH, KEGG or MetaCyc, so a group may be only a fragment of its pathway.
Gene identifiers with a prefix, such as phar:NCTC13077_00453, appear to be sequence matches in KEGG and can belong to other species.

1. 5-Amino-6-(5-Phosphoribitylamino)Uracil:Nadp+ 1'-Oxidoreductase, EC 1.1.1.193
   5-Amino-6--5-phosphoribitylaminouracil + NADP <-> NADPH + H+ + 5-Amino-6--5-phosphoribosylaminouracil  (cytosol)
   Genes: phar:NCTC13077_00453

2. 5-amino-6-(5-phosphoribitylamino)uracil phosphatase, EC 3.1.3.-, 3.1.3.104
   H2O + 5-Amino-6--5-phosphoribitylaminouracil -> 4--1-D-Ribitylamino-5-aminouracil + Phosphate  (cytosol)
   Genes: fpn:ABE65_007360

3. 5-amino-6-(D-ribitylamino)uracil butanedionetransferase, EC 2.5.1.78
   3-4-dihydroxy-2-butanone4-phosphate + 4--1-D-Ribitylamino-5-aminouracil -> 2 H2O + Phosphate + H+ + 6-7-Dimethyl-8--1-D-ribityllumazine  (cytosol)
   Genes: phar:NCTC13077_00450

4. 6,7-Dimethyl-8-(1-D-ribityl)lumazine:6,7-dimethyl-8-(1-D-ribityl), EC 2.5.1.9
   2 6-7-Dimethyl-8--1-D-ribityllumazine + H+ -> Riboflavin + 4--1-D-Ribitylamino-5-aminouracil  (cytosol)
   Genes: phar:NCTC13077_00452

5. ATP:riboflavin 5'-phosphotransferase, EC 2.7.1.26
   Riboflavin + ATP <-> ADP + FMN  (cytosol)
   Genes: sbr:SY1_23010 or ped:ING2D1G_0792

6. ATP:FMN adenylyltransferase, EC 2.7.7.2
   ATP + FMN -> PPi + FAD  (cytosol)
   Genes: sbr:SY1_23010 or ped:ING2D1G_0792

7. 3,4-Dihydroxy-2-butanone 4-phosphate synthase, EC 4.1.99.12
   D-Ribulose5-phosphate -> Formate + H+ + 3-4-dihydroxy-2-butanone4-phosphate  (cytosol)
   Genes: phar:NCTC13077_00451

8. GTP 7,8-8,9-dihydrolase (diphosphate-forming), EC 3.5.4.25
   3 H2O + GTP -> PPi + Formate + 3 H+ + 2,5-Diamino-6-(5'-phosphoribosylamino)-4-pyrimidineone  (cytosol)
   Genes: phar:NCTC13077_00451

9. 2,5-Diamino-6-hydroxy-4-(5-phosphoribosylamino)-pyrimidine 2-aminohydrolase, EC 3.5.4.26
   2,5-Diamino-6-(5'-phosphoribosylamino)-4-pyrimidineone + H2O + H+ -> 5-Amino-6--5-phosphoribosylaminouracil + NH3  (cytosol)
   Genes: phar:NCTC13077_00453

Subsystem: Riboflavin metabolism